One subsystem of 28449.59 (emmamglass/Bacterial_Pathogens_GENRE_Database), a genome-scale metabolic model of Neisseria subflava: 13 reactions and 14 genes.
The model file names no subsystems; reactions are grouped by the subsystem or pathway that their identifiers have in BiGG, VMH, KEGG or MetaCyc, so a group may be only a fragment of its pathway.
Identifiers like nfv:FAH67_05730 are KEGG genes, often of other species, which seem to stand in for this genome's matching genes.

1. CoA:apo-[acyl-carrier-protein] pantetheinephosphotransferase, EC 2.7.8.-, 2.7.8.7
   apo-ACP + CoA <-> Adenosine 3-5-bisphosphate + ACP  (cytosol)
   Genes: nfv:FAH67_05730 or nfv:FAH67_03925 or nci:NCTC10296_00707

2. Acetolactate Synthase, EC 2.2.1.6
   2 Pyruvate + H+ -> CO2 + ALCTT  (cytosol)
   Genes: nfv:FAH67_00530 or nla:NLA_7060 or rub:GBA63_11955

3. 2,3-Dihydroxy-3-Methylbutanoate:Nadp+ Oxidoreductase (Isomerizing), EC 1.1.1.86
   ALCTT + NADPH + H+ <-> 2,3-Dihydroxy-isovalerate + NADP  (cytosol)
   Genes: nfv:FAH67_00520

4. 2,3-Dihydroxy-3-methylbutanoate hydro-lyase, EC 4.2.1.9
   2,3-Dihydroxy-isovalerate -> H2O + 3-Methyl-2-oxobutanoate  (cytosol)
   Genes: nsf:FAH66_03250

5. 3-CH3-2-OXOBUTANOATE-OH-CH3-XFER-RXN, EC 2.1.2.11
   H2O + 3-Methyl-2-oxobutanoate + 5-10-Methylenetetrahydrofolate <-> 2-Dehydropantoate + Tetrahydrofolate  (cytosol)
   Genes: nsf:FAH66_05390

6. (R)-Pantoate:NADP+ 2-oxidoreductase, EC 1.1.1.169
   NADP + Pantoate <-> NADPH + H+ + 2-Dehydropantoate  (cytosol)

7. ATP:pantothenate 4'-phosphotransferase, EC 2.7.1.33
   PAN + ATP <-> ADP + H+ + 4-phosphopantothenate  (cytosol)
   Genes: nsf:FAH66_10090

8. (R)-4'-Phosphopantothenate:L-Cysteine Ligase, EC 6.3.2.5
   4-phosphopantothenate + CTP + L-Cysteine -> PPi + CMP + 2 H+ + (R)-4'-Phosphopantothenoyl-L-cysteine  (cytosol)
   Genes: nsf:FAH66_00950

9. N-[(R)-4'-Phosphopantothenoyl]-L-cysteine carboxy-lyase, EC 4.1.1.36
   (R)-4'-Phosphopantothenoyl-L-cysteine + H+ -> CO2 + Phosphopantetheine  (cytosol)
   Genes: nsf:FAH66_00950

10. Pantetheine-Phosphate Adenylyltransferase, EC 2.7.7.3
   Phosphopantetheine + ATP -> Dephospho-CoA + PPi  (cytosol)
   Genes: nfv:FAH67_08250

11. Dephospho-Coa Kinase, EC 2.7.1.24
   ATP + Dephospho-CoA -> ADP + CoA + H+  (cytosol)
   Genes: asu:Asuc_0609 or nsf:FAH66_07295

12. ATP:pantothenate 4'-phosphotransferase, EC 2.7.1.33, 2.7.1.34
   Pantetheine + ATP <-> Phosphopantetheine + ADP + H+  (cytosol)
   Genes: nsf:FAH66_10090

13. ATP:pantothenate 4'-phosphotransferase, EC 2.7.1.33
   N-Pantothenoylcysteine + ATP <-> ADP + H+ + (R)-4'-Phosphopantothenoyl-L-cysteine  (cytosol)
   Genes: nsf:FAH66_10090

Subsystem: Pantothenate and CoA biosynthesis